One subsystem of output (mishakula-group/BioEMMA_article), a genome-scale metabolic model of an organism or community that the file does not name: 8 reactions and 6 genes.

1. ATP:2-dehydro-3-deoxy-D-gluconate 6-phosphotransferase, EC 2.7.1.178, 2.7.1.45
   ATP + 2-keto-3-deoxygluconate -> H+ + ADP + 2-Keto-3-deoxy-6-phosphogluconate  (cytosol)
   Genes: BJKHBEAE_03030

2. 2-dehydro-3-deoxy-D-gluconate-6-phosphate D-glyceraldehyde-3-phosphate-lyase, EC 4.1.2.55, 4.1.2.14
   2-Keto-3-deoxy-6-phosphogluconate <-> Pyruvate + Glyceraldehyde3-phosphate  (cytosol)
   Genes: BJKHBEAE_00139

3. 2-dehydro-3-deoxy-D-galactonate-6-phosphate D-glyceraldehyde-3-phosphate-lyase (pyruvate-forming), EC 4.1.2.55, 4.1.2.14
   2-Dehydro-3-deoxy-D-galactonate 6-phosphate <-> Pyruvate + Glyceraldehyde3-phosphate  (cytosol)
   Genes: BJKHBEAE_00139

4. D-4-Hydroxy-2-oxoglutarate glyoxylate-lyase, EC 4.1.2.55, 4.1.2.14
   (2R)-2-hydroxy-4-oxopentanedioate <-> Pyruvate + Glyoxalate  (cytosol)
   Genes: BJKHBEAE_00139

5. 2-Dehydro-3-deoxy-D-gluconate:NAD+ 5-oxidoreductase, EC 1.1.1.125
   NAD + 2-keto-3-deoxygluconate <-> H+ + NADH + 2,5-Diketo-3-deoxy-D-gluconate  (cytosol)
   Genes: BJKHBEAE_00825 or BJKHBEAE_00893 or BJKHBEAE_02773

6. 5-Dehydro-4-deoxy-D-glucuronate ketol-isomerase, EC 5.3.1.17
   5-Dehydro-4-deoxy-D-glucuronate <-> 2,5-Diketo-3-deoxy-D-gluconate  (cytosol)
   Genes: BJKHBEAE_00894

7. 4-deoxy-L-threo-5-hexulose uronate isomerase, EC 5.3.1.17
   5-keto-4-deoxyuronate <-> 2,5-diketo-3-deoxygluconate  (cytosol)
   Genes: BJKHBEAE_00894

8. ATP:2-dehydro-3-deoxy-D-gluconate 6-phosphotransferase, EC 2.7.1.178, 2.7.1.45
   ATP + 2-keto-3-deoxygluconate -> H+ + ADP + 2-Dehydro-3-deoxy-D-galactonate 6-phosphate  (cytosol)
   Genes: BJKHBEAE_03030

Genes: BJKHBEAE_00139, BJKHBEAE_03030, BJKHBEAE_00825, BJKHBEAE_00893, BJKHBEAE_02773, BJKHBEAE_00894

Subsystem: 4-deoxy-L-threo-hex-4-enopyranuronate degradation